SRR9275559.asm1 (Gibbons-Lab/2021_microbiome_course_data): Murein Recycling
Organism: an organism or community that the file does not name
22 reactions and 10 genes.
The model file names no subsystems; reactions are grouped by the subsystem or pathway that their identifiers have in BiGG, VMH, KEGG or MetaCyc, so a group may be only a fragment of its pathway.

1. D-alanine-D-alanine dipeptidase, EC 3.4.13.22
   D-Alanyl-D-alanine + H2O => 2 D-Alanine  (cytosol)
   Genes: k141_47_3

2. L-alanyl-gamma-L-glutamate peptidase, EC 3.4.13.18
   L-alanine-L-glutamate + H2O => L-Alanine + L-Glutamate  (cytosol)

3. Murein D,D-endopeptidase (murein3px4p) (periplasm)
   H2O + Two disacharide linked murein units, tripeptide crosslinked tetrapeptide (A2pm->D-ala) (middle of chain) => Two linked disacharide tetrapeptide and tripeptide murein units (uncrosslinked, middle of chain)  (periplasm)

4. Murein lytic transglycosylase (murein4p3p) (periplasm)
   Two linked disacharide tetrapeptide and tripeptide murein units (uncrosslinked, middle of chain) => N-Acetyl-D-glucosamine(anhydrous)N-Acetylmuramyl-tripeptide + N-Acetyl-D-glucosamine(anhydrous)N-Acetylmuramyl-tetrapeptide  (periplasm)

5. N-Acetyl-D-glucosamine(anhydrous)N-Acetylmuramyl-tripeptide amidase (periplasm)
   N-Acetyl-D-glucosamine(anhydrous)N-Acetylmuramyl-tripeptide + H2O => L-alanine-D-glutamate-meso-2,6-diaminoheptanedioate + N-Acetyl-D-glucosamine(anhydrous)N-Acetylmuramic acid  (periplasm)

6. Tripeptide (LalaDgluMdap) transport via ABC system (periplasm)
   L-alanine-D-glutamate-meso-2,6-diaminoheptanedioate [periplasm] + ATP [cytosol] + H2O [cytosol] => L-alanine-D-glutamate-meso-2,6-diaminoheptanedioate [cytosol] + ADP [cytosol] + H+ [cytosol] + Phosphate [cytosol]
   Genes: k141_4_79 or (k141_19_70 and k141_19_71 and k141_19_74) or (k141_19_71 and k141_19_74 and k141_35_1) or (k141_19_71 and k141_19_74 and k141_4_79) or (k141_19_71 and k141_35_1 and k141_4_39) or (k141_19_71 and k141_19_74 and k141_35_1 and k141_4_79) or (k141_35_1 and k141_4_39 and k141_4_41 and k141_4_79)

7. UDP-N-acetylmuramate:L-alanyl-gamma-D-glutamyl-meso-diaminopimelate ligase
   L-alanine-D-glutamate-meso-2,6-diaminoheptanedioate + ATP + UDP-N-acetylmuramate => ADP + H+ + Phosphate + UDP-N-acetylmuramoyl-L-alanyl-D-gamma-glutamyl-meso-2,6-diaminopimelate  (cytosol)
   Genes: k141_32_5

8. GlcNAc-anhMurNAc transport in via proton symport (periplasm)
   N-Acetyl-D-glucosamine(anhydrous)N-Acetylmuramic acid [periplasm] + H+ [periplasm] => N-Acetyl-D-glucosamine(anhydrous)N-Acetylmuramic acid [cytosol] + H+ [cytosol]

9. N-Acetyl-D-glucosamine(anhydrous)N-Acetylmuramyl beta -1,4-N-acetylglucosaminidase
   N-Acetyl-D-glucosamine(anhydrous)N-Acetylmuramic acid + H2O => N-Acetyl-D-glucosamine + 1,6-anhydrous-N-Acetylmuramate  (cytosol)
   Genes: k141_4_99

10. N-acetylglucosamine kinase, EC 2.7.1.59
   N-Acetyl-D-glucosamine + ATP => N-Acetyl-D-glucosamine 6-phosphate + ADP + H+  (cytosol)

11. 1,6-anhydrous-N-Acetylmuramate kinase
   1,6-anhydrous-N-Acetylmuramate + ATP + H2O => N-acetylmuramate 6-phosphate + ADP + H+  (cytosol)

12. GlcNAc-anhMurNAc tripeptide transport in via proton symport (periplasm)
   N-Acetyl-D-glucosamine(anhydrous)N-Acetylmuramyl-tripeptide [periplasm] + H+ [periplasm] => N-Acetyl-D-glucosamine(anhydrous)N-Acetylmuramyl-tripeptide [cytosol] + H+ [cytosol]

13. N-Acetyl-D-glucosamine(anhydrous)N-Acetylmuramyl-tripeptide beta -1,4-N-acetylglucosaminidase
   N-Acetyl-D-glucosamine(anhydrous)N-Acetylmuramyl-tripeptide + H2O => N-Acetyl-D-glucosamine + 1,6-anhydrous-N-Acetylmuramyl-tripeptide  (cytosol)
   Genes: k141_4_99

14. Anhydrous-N-Acetylmuramyl-tripeptide amidase
   1,6-anhydrous-N-Acetylmuramyl-tripeptide + H2O => L-alanine-D-glutamate-meso-2,6-diaminoheptanedioate + 1,6-anhydrous-N-Acetylmuramate  (cytosol)

15. N-Acetyl-D-glucosamine(anhydrous)N-Acetylmuramyl-tetrapeptide amidase (periplasm)
   N-Acetyl-D-glucosamine(anhydrous)N-Acetylmuramyl-tetrapeptide + H2O => L-alanine-D-glutamate-meso-2,6-diaminoheptanedioate-D-alanine + N-Acetyl-D-glucosamine(anhydrous)N-Acetylmuramic acid  (periplasm)

16. Tetrapeptide (LalaDgluMdapDala) transport via ABC system (periplasm)
   L-alanine-D-glutamate-meso-2,6-diaminoheptanedioate-D-alanine [periplasm] + ATP [cytosol] + H2O [cytosol] => L-alanine-D-glutamate-meso-2,6-diaminoheptanedioate-D-alanine [cytosol] + ADP [cytosol] + H+ [cytosol] + Phosphate [cytosol]
   Genes: k141_4_79 or (k141_19_71 and k141_4_39) or (k141_19_70 and k141_19_71 and k141_19_74) or (k141_19_70 and k141_19_71 and k141_19_74 and k141_4_79) or (k141_19_70 and k141_4_39 and k141_4_41 and k141_4_79)

17. UDP-N-acetylmuramate:L-alanyl-gamma-D-glutamyl-meso-diaminopimelate-D-alanine ligase
   L-alanine-D-glutamate-meso-2,6-diaminoheptanedioate-D-alanine + ATP + UDP-N-acetylmuramate => ADP + H+ + Phosphate + UDP-N-acetylmuramoyl-L-alanyl-D-gamma-glutamyl-meso-2,6-diaminopimelate-D-alanine  (cytosol)
   Genes: k141_32_5

18. UDP-N-acetylmuramoyl-L-alanyl-D-gamma-glutamyl-meso-2,6-diaminopimelate-D-alanine L,D-carboxypeptidase
   H2O + UDP-N-acetylmuramoyl-L-alanyl-D-gamma-glutamyl-meso-2,6-diaminopimelate-D-alanine => D-Alanine + UDP-N-acetylmuramoyl-L-alanyl-D-gamma-glutamyl-meso-2,6-diaminopimelate  (cytosol)

19. GlcNAc-anhMurNAc tetrapeptide transport in via proton symport (periplasm)
   N-Acetyl-D-glucosamine(anhydrous)N-Acetylmuramyl-tetrapeptide [periplasm] + H+ [periplasm] => N-Acetyl-D-glucosamine(anhydrous)N-Acetylmuramyl-tetrapeptide [cytosol] + H+ [cytosol]

20. N-Acetyl-D-glucosamine(anhydrous)N-Acetylmuramyl-tetrapeptide beta -1,4-N-acetylglucosaminidase
   N-Acetyl-D-glucosamine(anhydrous)N-Acetylmuramyl-tetrapeptide + H2O => N-Acetyl-D-glucosamine + 1,6-anhydrous-N-Acetylmuramyl-tetrapeptide  (cytosol)
   Genes: k141_4_99

21. Anhydrous-N-Acetylmuramyl-tetrapeptide amidase
   1,6-anhydrous-N-Acetylmuramyl-tetrapeptide + H2O => L-alanine-D-glutamate-meso-2,6-diaminoheptanedioate-D-alanine + 1,6-anhydrous-N-Acetylmuramate  (cytosol)

22. Murein L,D-endopeptidase (murein5px3p) (periplasm)
   H2O + Two disacharide linked murein units, pentapeptide corsslinked tripeptide (A2pm->A2pm) (middle of chain) => Two linked disacharide pentapeptide and tripeptide murein units (uncrosslinked, middle of chain)  (periplasm)